# Arginine biosynthesis - Escherichia coli O78:H11:K80 H10407 (ETEC)
KEGG pathway elh00220
Organism: Escherichia coli O78:H11:K80 H10407 (ETEC) (Prokaryotes > Bacteria > Enterobacteria > Escherichia)
The steps and any description are KEGG's general ones. This genome's genes are matched to them by orthology.
Class: Metabolism > Amino acid metabolism

[Ornithine biosynthesis, glutamate => ornithine (module M00028, complete in this genome)]
1) L-Glutamate => N-Acetyl-L-glutamate. Acetyl-CoA + L-Glutamate <=> CoA + N-Acetyl-L-glutamate (R00259, EC 2.3.1.1). Catalysed by amino-acid N-acetyltransferase: ETEC_3005.
2) N-Acetyl-L-glutamate => N-Acetyl-L-glutamate 5-phosphate. ATP + N-Acetyl-L-glutamate <=> ADP + N-Acetyl-L-glutamate 5-phosphate (R02649, EC 2.7.2.8). Catalysed by acetylglutamate kinase: ETEC_4227.
3) N-Acetyl-L-glutamate 5-phosphate => N-Acetyl-L-glutamate 5-semialdehyde. N-Acetyl-L-glutamate 5-semialdehyde + Orthophosphate + NADP+ <=> N-Acetyl-L-glutamate 5-phosphate + NADPH + H+ (R03443, EC 1.2.1.38). Catalysed by N-acetyl-gamma-glutamyl-phosphate reductase: ETEC_4226.
4) N-Acetyl-L-glutamate 5-semialdehyde => N-Acetylornithine. N-Acetylornithine + 2-Oxoglutarate <=> N-Acetyl-L-glutamate 5-semialdehyde + L-Glutamate (R02283, EC 2.6.1.11). Catalysed by acetylornithine/N-succinyldiaminopimelate aminotransferase: ETEC_3610.
5) N-Acetylornithine => L-Ornithine. N-Acetylornithine + H2O <=> Acetate + L-Ornithine (R00669, EC 3.5.1.16). Catalysed by acetylornithine deacetylase: ETEC_4225.

[Arginine biosynthesis, ornithine => arginine (module M00844, complete in this genome)]
1) Carbamoyl phosphate + L-Ornithine => L-Citrulline. Carbamoyl phosphate + L-Ornithine <=> Orthophosphate + L-Citrulline (R01398, EC 2.1.3.3). Catalysed by ornithine carbamoyltransferase: ETEC_4600.
2) L-Citrulline + L-Aspartate => N-(L-Arginino)succinate. ATP + L-Citrulline + L-Aspartate <=> AMP + Diphosphate + N-(L-Arginino)succinate (R01954, EC 6.3.4.5). Catalysed by argininosuccinate synthase: ETEC_3438.
3) N-(L-Arginino)succinate => L-Arginine + Fumarate. N-(L-Arginino)succinate <=> Fumarate + L-Arginine (R01086, EC 4.3.2.1). Catalysed by argininosuccinate lyase: ETEC_4228.

[Ornithine-ammonia cycle (module M00978, partly present)]
1) Ammonia => L-Glutamine. ATP + L-Glutamate + Ammonia <=> ADP + Orthophosphate + L-Glutamine (R00253, EC 6.3.1.2). Catalysed by glutamine synthetase: ETEC_4139.
2) L-Glutamine => Carbamoyl phosphate. 2 ATP + L-Glutamine + HCO3- + H2O <=> 2 ADP + Orthophosphate + L-Glutamate + Carbamoyl phosphate (R00575, EC 6.3.5.5). Catalysed by carbamoyl-phosphate synthase large subunit: ETEC_0033; carbamoyl-phosphate synthase small subunit: ETEC_0032.
3) Carbamoyl phosphate => L-Citrulline. Reaction R01398 (ETEC_4600), as in step 1 of module M00844.
4) L-Citrulline => N-(L-Arginino)succinate. Reaction R01954 (ETEC_3438), as in step 2 of module M00844.
5) N-(L-Arginino)succinate => L-Arginine. Reaction R01086 (ETEC_4228), as in step 3 of module M00844.
6) L-Arginine => CO2 + Ammonia. Reaction R13308. No gene is listed for this step.

[Further reactions]
N-Acetyl-L-citrulline => L-Citrulline. N-Acetyl-L-citrulline + H2O <=> Acetate + L-Citrulline (R09107, EC 3.5.1.16). Catalysed by acetylornithine deacetylase: ETEC_4225.
Ammonia <=> Carbamoyl phosphate. ATP + Ammonia + HCO3- <=> ADP + Carbamoyl phosphate + H2O (R00150, EC 2.7.2.2). Catalysed by carbamate kinase: ETEC_0380, ETEC_0573, ETEC_3068.
L-Glutamate <=> Ammonia. L-Glutamate + NADP+ + H2O <=> 2-Oxoglutarate + Ammonia + NADPH + H+ (R00248, EC 1.4.1.4). Catalysed by glutamate dehydrogenase (NADP+): ETEC_1793.
L-Glutamine => Ammonia. L-Glutamine + H2O <=> L-Glutamate + Ammonia (R00256, EC 3.5.1.2, 6.3.5.5). Catalysed by glutaminase: ETEC_0537, ETEC_1594; carbamoyl-phosphate synthase large subunit: ETEC_0033; carbamoyl-phosphate synthase small subunit: ETEC_0032.
2-Oxoglutarate => L-Glutamate. L-Alanine + 2-Oxoglutarate <=> Pyruvate + L-Glutamate (R00258, EC 2.6.1.2). Catalysed by alanine-synthesizing transaminase: ETEC_2425.
2-Oxoglutarate => L-Glutamate. L-Aspartate + 2-Oxoglutarate <=> Oxaloacetate + L-Glutamate (R00355, EC 2.6.1.1). Catalysed by aspartate aminotransferase: ETEC_0996.

[Modules complete in this genome]
Ornithine biosynthesis, glutamate => ornithine (M00028)
Arginine biosynthesis, ornithine => arginine (M00844)
